# Arginine biosynthesis - Serratia marcescens SM39
KEGG pathway smar00220
Organism: Serratia marcescens SM39 (Prokaryotes > Bacteria > Enterobacteria > Serratia)
The steps and any description are KEGG's general ones. This genome's genes are matched to them by orthology.
Class: Metabolism > Amino acid metabolism

Ornithine biosynthesis, glutamate => ornithine (module M00028, complete in this genome)
1) L-Glutamate => N-Acetyl-L-glutamate. Acetyl-CoA + L-Glutamate <=> CoA + N-Acetyl-L-glutamate (R00259, EC 2.3.1.1). Catalysed by amino-acid N-acetyltransferase: argA (SM39_3415).
2) N-Acetyl-L-glutamate => N-Acetyl-L-glutamate 5-phosphate. ATP + N-Acetyl-L-glutamate <=> ADP + N-Acetyl-L-glutamate 5-phosphate (R02649, EC 2.7.2.8). Catalysed by acetylglutamate kinase: argB (SM39_4643).
3) N-Acetyl-L-glutamate 5-phosphate => N-Acetyl-L-glutamate 5-semialdehyde. N-Acetyl-L-glutamate 5-semialdehyde + Orthophosphate + NADP+ <=> N-Acetyl-L-glutamate 5-phosphate + NADPH + H+ (R03443, EC 1.2.1.38). Catalysed by N-acetyl-gamma-glutamyl-phosphate reductase: argC (SM39_4642).
4) N-Acetyl-L-glutamate 5-semialdehyde => N-Acetylornithine. N-Acetylornithine + 2-Oxoglutarate <=> N-Acetyl-L-glutamate 5-semialdehyde + L-Glutamate (R02283, EC 2.6.1.11). Catalysed by acetylornithine/N-succinyldiaminopimelate aminotransferase: argD (SM39_4030).
5) N-Acetylornithine => L-Ornithine. N-Acetylornithine + H2O <=> Acetate + L-Ornithine (R00669, EC 3.5.1.16). Catalysed by acetylornithine deacetylase: argE (SM39_4641).

Arginine biosynthesis, ornithine => arginine (module M00844, complete in this genome)
1) Carbamoyl phosphate + L-Ornithine => L-Citrulline. Carbamoyl phosphate + L-Ornithine <=> Orthophosphate + L-Citrulline (R01398, EC 2.1.3.3). Catalysed by ornithine carbamoyltransferase: argI (SM39_4826).
2) L-Citrulline + L-Aspartate => N-(L-Arginino)succinate. ATP + L-Citrulline + L-Aspartate <=> AMP + Diphosphate + N-(L-Arginino)succinate (R01954, EC 6.3.4.5). Catalysed by argininosuccinate synthase: argG (SM39_4644).
3) N-(L-Arginino)succinate => L-Arginine + Fumarate. N-(L-Arginino)succinate <=> Fumarate + L-Arginine (R01086, EC 4.3.2.1). Catalysed by argininosuccinate lyase: argH (SM39_4645).

Ornithine-ammonia cycle (module M00978, partly present)
1) Ammonia => L-Glutamine. ATP + L-Glutamate + Ammonia <=> ADP + Orthophosphate + L-Glutamine (R00253, EC 6.3.1.2). Catalysed by glutamine synthetase: glnA (SM39_4514).
2) L-Glutamine => Carbamoyl phosphate. 2 ATP + L-Glutamine + HCO3- + H2O <=> 2 ADP + Orthophosphate + L-Glutamate + Carbamoyl phosphate (R00575, EC 6.3.5.5). Catalysed by carbamoyl-phosphate synthase large subunit: carB (SM39_0028); carbamoyl-phosphate synthase small subunit: carA (SM39_0027).
3) Carbamoyl phosphate => L-Citrulline. Reaction R01398 (argI), as in step 1 of module M00844.
4) L-Citrulline => N-(L-Arginino)succinate. Reaction R01954 (argG), as in step 2 of module M00844.
5) N-(L-Arginino)succinate => L-Arginine. Reaction R01086 (argH), as in step 3 of module M00844.
6) L-Arginine => CO2 + Ammonia. Reaction R13308. No gene is listed for this step.

Further reactions
  N-Acetyl-L-citrulline => L-Citrulline. N-Acetyl-L-citrulline + H2O <=> Acetate + L-Citrulline (R09107, EC 3.5.1.16). Catalysed by acetylornithine deacetylase: argE.
  L-Glutamate <=> Ammonia. L-Glutamate + NAD+ + H2O <=> 2-Oxoglutarate + Ammonia + NADH + H+ (R00243, EC 1.4.1.3). Catalysed by glutamate dehydrogenase (NAD(P)+): SM39_1910.
  Ammonia <=> Carbamoyl phosphate. ATP + Ammonia + HCO3- <=> ADP + Carbamoyl phosphate + H2O (R00150, EC 2.7.2.2). Catalysed by carbamate kinase: SM39_0499.
  L-Glutamate <=> Ammonia. L-Glutamate + NADP+ + H2O <=> 2-Oxoglutarate + Ammonia + NADPH + H+ (R00248, EC 1.4.1.3, 1.4.1.4). Catalysed by glutamate dehydrogenase (NAD(P)+): SM39_1910; glutamate dehydrogenase (NADP+): gdhA (SM39_4163).
  L-Glutamine => Ammonia. L-Glutamine + H2O <=> L-Glutamate + Ammonia (R00256, EC 3.5.1.2, 6.3.5.5). Catalysed by glutaminase: glsA (SM39_3630); carbamoyl-phosphate synthase large subunit: carB; carbamoyl-phosphate synthase small subunit: carA.
  Urea <=> Urea-1-carboxylate. ATP + Urea + HCO3- <=> ADP + Orthophosphate + Urea-1-carboxylate (R00774, EC 6.3.4.6). Catalysed by urea/guanidine carboxylase: SM39_0852.
  Urea-1-carboxylate => CO2. Urea-1-carboxylate + H2O <=> 2 CO2 + 2 Ammonia (R00005, EC 3.5.1.54). Catalysed by allophanate hydrolase: SM39_0851.
  2-Oxoglutarate => L-Glutamate. L-Alanine + 2-Oxoglutarate <=> Pyruvate + L-Glutamate (R00258, EC 2.6.1.2). Catalysed by alanine-synthesizing transaminase: SM39_2904.
  2-Oxoglutarate => L-Glutamate. L-Aspartate + 2-Oxoglutarate <=> Oxaloacetate + L-Glutamate (R00355, EC 2.6.1.1). Catalysed by aspartate aminotransferase: aspC (SM39_1183).

Modules complete in this genome
  Ornithine biosynthesis, glutamate => ornithine (M00028)
  Arginine biosynthesis, ornithine => arginine (M00844)
